Folate biosynthesis in Helicobacter pylori 26695-1
Subsystem of 1391726.3 (emmamglass/PATHGENN), a genome-scale metabolic model of Helicobacter pylori 26695-1. It holds 16 reactions and 14 genes.
The model file names no subsystems; reactions are grouped by the subsystem or pathway that their identifiers have in BiGG, VMH, KEGG or MetaCyc, so a group may be only a fragment of its pathway.
The model names genes by KEGG entries, such as hpy:HP0928. These are probably homologs, not this organism's own genes.

1. Gtp 8,9-Hydrolase, EC 3.5.4.16
   H2O + GTP -> Formamidopyrimidine nucleoside triphosphate + H+  (cytosol)
   Genes: hpy:HP0928 or hpy:HP0959 or wsu:WS2117

2. Formamidopyrimidine Nucleoside Triphosphate Amidohydrolase, EC 3.5.4.16
   H2O + Formamidopyrimidine nucleoside triphosphate <-> Formate + 2,5-Diaminopyrimidine nucleoside triphosphate + H+  (cytosol)
   Genes: hpy:HP0928 or hpy:HP0959 or wsu:WS2117

3. 2,5-Diaminopyrimidine Nucleoside Triphosphate Mutase, EC 3.5.4.16
   2,5-Diaminopyrimidine nucleoside triphosphate <-> 2,5-Diamino-6-(5'-triphosphoryl-3',4'-trihydroxy-2'-oxopentyl)- amino-4-oxopyrimidine  (cytosol)
   Genes: hpy:HP0928 or hpy:HP0959 or wsu:WS2117

4. 2-Amino-4-Hydroxy-6-(Erythro-1,2,3-Trihydroxypropyl) Dihydropteridine Triphosphate Hydrolase, EC 3.5.4.16
   2,5-Diamino-6-(5'-triphosphoryl-3',4'-trihydroxy-2'-oxopentyl)- amino-4-oxopyrimidine -> H2O + 7,8-Dihydroneopterin 3'-triphosphate  (cytosol)
   Genes: hpy:HP0928 or hpy:HP0959 or wsu:WS2117

5. Dihydroneopterin triphosphate pyrophosphatase, EC 3.6.1.-, 3.6.1.67
   7,8-Dihydroneopterin 3'-triphosphate + H2O -> Dihydroneopterin phosphate + PPi + H+  (cytosol)
   Genes: rev:HUE57_15185

6. 2-Amino-4-Hydroxy-6-(Erythro-1,2,3-Trihydroxypropyl) Dihydropteridine Triphosphate Lyase, EC 4.2.3.12
   7,8-Dihydroneopterin 3'-triphosphate <-> Triphosphate + 6-Pyruvoyltetrahydropterin  (cytosol)
   Genes: hpye:HPOKI154_00385 or hpy:HP0933

7. 7,8-Dihydroneopterin 3'-Triphosphate Acetaldehyde-Lyase (6-Carboxy-5,6,7,8-Tetrahydropterin And Triphosphate-Forming), EC 4.1.2.50
   H2O + 7,8-Dihydroneopterin 3'-triphosphate <-> 2-amino-4-oxo-3,4,5,6,7,8-hexahydropteridine-6-carboxylate + H+ + Acetaldehyde + Triphosphate  (cytosol)
   Genes: hpye:HPOKI154_00385 or hpy:HP0933

8. Dihydroneopterin Aldolase, EC 4.1.2.25
   Dihydroneopterin <-> Glycolaldehyde + 6-hydroxymethyl dihydropterin  (cytosol)
   Genes: hpy:HP1510

9. 2-amino-4-hydroxy-6-hydroxymethyldihydropteridine diphosphokinase, EC 2.7.6.3
   6-hydroxymethyl dihydropterin + ATP <-> 2-Amino-4-hydroxy-6-hydroxymethyl-7-8-dihydropteridinediphosphate + AMP + 2 H+  (cytosol)
   Genes: hpy:HP1036

10. (2-amino-4-hydroxy-7,8-dihydropteridin-6-yl)methyl-diphosphate:4-aminobenzoate 2-amino-4-hydroxydihydropteridine-6-methenyltransferase, EC 2.5.1.15
   ABEE + 2-Amino-4-hydroxy-6-hydroxymethyl-7-8-dihydropteridinediphosphate -> Dihydropteroate + PPi  (cytosol)
   Genes: hpy:HP1232

11. 2-Amino-4-hydroxy-6-hydroxymethyl-7,8-dihydropteridine:4-, EC 2.5.1.15
   ABEE + 6-hydroxymethyl dihydropterin <-> H2O + Dihydropteroate  (cytosol)
   Genes: hpy:HP1232

12. 7,8-dihydrofolate synthetase, EC 6.3.2.12, 6.3.2.17
   ATP + L-Glutamate + Dihydropteroate -> Dihydrofolate + ADP + Phosphate + H+  (cytosol)
   Genes: hpy:HP1545

13. Molybdenum Cofactor Biosynthesis Protein 1, EC 4.1.99.18
   H2O + GTP -> 8-amino-2,12,12-trihydroxy-4,4a,5a,6,9,10,11,11a,12,12a-decahydro-[1,3,2]dioxaphosphinino[4',5':5,6]pyrano[3,2-g]pteridine 2-oxide + PPi + H+  (cytosol)
   Genes: hpy:HP0768 or pfu:PF0090

14. Aminodeoxychorismate Synthase, EC 2.6.1.85
   Chorismate + L-Glutamine <-> ADC + L-Glutamate  (cytosol)
   Genes: hpy:HP0293

15. Aminodeoxychorismate Lyase, EC 4.1.3.38
   ADC -> Pyruvate + H+ + ABEE  (cytosol)
   Genes: hpy:HP0293

16. 7-carboxy-7-carbaguanine:ammonia ligase (ADP-forming), EC 6.3.4.20
   2-amino-4-oxo-4,7-dihydro-3H-pyrrolo[2,3-d]pyrimidine-5-carboxylate + ATP + NH3 -> 7-Cyano-7-deazaguanine + H2O + ADP + Phosphate + H+  (cytosol)
   Genes: hpy:HP0639